# Biosynthesis of secondary metabolites - Aeoliella fuhlenseeensis SH292
KEGG pathway aek01110
Organism: Aeoliella fuhlenseeensis SH292
The steps and any description are KEGG's general ones. This genome's genes are matched to them by orthology.
Only part of this genome's gene assignments is listed here.
Class: Pathway map

Reactions
  3-(Imidazol-4-yl)-2-oxopropyl phosphate <=> L-Histidinol phosphate. L-Histidinol phosphate + 2-Oxoglutarate <=> 3-(Imidazol-4-yl)-2-oxopropyl phosphate + L-Glutamate (R03243, EC 2.6.1.9). Catalysed by histidinol-phosphate aminotransferase: hisC (SH292x_001844).
  L-Glutamyl-tRNA(Glu) <=> (S)-4-Amino-5-oxopentanoate. L-Glutamyl-tRNA(Glu) + NADPH + H+ <=> (S)-4-Amino-5-oxopentanoate + tRNA(Glu) + NADP+ (R04109, EC 1.2.1.70). Catalysed by glutamyl-tRNA reductase: hemA (SH292x_004733).
  Glycine <=> Ammonia. Glycine + Tetrahydrofolate + NAD+ <=> 5,10-Methylenetetrahydrofolate + Ammonia + CO2 + NADH + H+ (R01221, EC 1.4.1.27). Catalysed by dihydrolipoyl dehydrogenase: lpdA (SH292x_000380), lpdA (SH292x_001609); glycine cleavage system T protein (aminomethyltransferase): gcvT (SH292x_000723).
  GTP <=> 2,5-Diamino-6-(5-phospho-D-ribosylamino)pyrimidin-4(3H)-one. GTP + 4 H2O <=> Formate + 2,5-Diamino-6-(5-phospho-D-ribosylamino)pyrimidin-4(3H)-one + 2 Orthophosphate (R00425, EC 3.5.4.25). Catalysed by 3,4-dihydroxy 2-butanone 4-phosphate synthase / GTP cyclohydrolase II: ribA (SH292x_003977).
  D-Ribulose 5-phosphate <=> L-3,4-Dihydroxybutan-2-one 4-phosphate. D-Ribulose 5-phosphate <=> L-3,4-Dihydroxybutan-2-one 4-phosphate + Formate (R07281, EC 4.1.99.12). Catalysed by 3,4-dihydroxy 2-butanone 4-phosphate synthase / GTP cyclohydrolase II: ribA.
  (2S,4S)-4-Hydroxy-2,3,4,5-tetrahydrodipicolinate <=> 2,3,4,5-Tetrahydrodipicolinate. 2,3,4,5-Tetrahydrodipicolinate + NAD+ + H2O <=> (2S,4S)-4-Hydroxy-2,3,4,5-tetrahydrodipicolinate + NADH + H+ (R04198, EC 1.17.1.8). Catalysed by 4-hydroxy-tetrahydrodipicolinate reductase: dapB (SH292x_002405).
  (2S,4S)-4-Hydroxy-2,3,4,5-tetrahydrodipicolinate <=> 2,3,4,5-Tetrahydrodipicolinate. 2,3,4,5-Tetrahydrodipicolinate + NADP+ + H2O <=> (2S,4S)-4-Hydroxy-2,3,4,5-tetrahydrodipicolinate + NADPH + H+ (R04199, EC 1.17.1.8). Catalysed by 4-hydroxy-tetrahydrodipicolinate reductase: dapB.
  2-Dehydro-3-deoxy-D-arabino-heptonate 7-phosphate <=> 3-Dehydroquinate. 2-Dehydro-3-deoxy-D-arabino-heptonate 7-phosphate <=> 3-Dehydroquinate + Orthophosphate (R03083, EC 4.2.3.4). Catalysed by 3-dehydroquinate synthase: aroB (SH292x_000324).
  Phenylpyruvate <=> L-Phenylalanine. L-Phenylalanine + 2-Oxoglutarate <=> Phenylpyruvate + L-Glutamate (R00694, EC 2.6.1.9). Catalysed by histidinol-phosphate aminotransferase: hisC.
  Acetate <=> Acetyl-CoA. ATP + Acetate + CoA <=> AMP + Diphosphate + Acetyl-CoA (R00235, EC 6.2.1.1). Catalysed by acetyl-CoA synthetase: acs (SH292x_003784).
  Pyruvate <=> Phosphoenolpyruvate. ATP + Pyruvate <=> ADP + Phosphoenolpyruvate (R00200, EC 2.7.1.40). Catalysed by pyruvate kinase: pyk (SH292x_001203).
  Pyruvate <=> Acetyl-CoA. Pyruvate + CoA + NAD+ <=> Acetyl-CoA + CO2 + NADH + H+ (R00209, EC 1.2.1.104). Catalysed by dihydrolipoyl dehydrogenase: lpdA.
  L-Tyrosine <=> 3-(4-Hydroxyphenyl)pyruvate. L-Tyrosine + 2-Oxoglutarate <=> 3-(4-Hydroxyphenyl)pyruvate + L-Glutamate (R00734, EC 2.6.1.9). Catalysed by histidinol-phosphate aminotransferase: hisC.
  2-Oxoglutarate <=> Succinyl-CoA. 2-Oxoglutarate + CoA + NAD+ <=> Succinyl-CoA + CO2 + NADH + H+ (R08549, EC 1.2.1.105). Catalysed by dihydrolipoyl dehydrogenase: lpdA.
  N-Acetyl-L-glutamate <=> N-Acetyl-L-glutamate 5-phosphate. ATP + N-Acetyl-L-glutamate <=> ADP + N-Acetyl-L-glutamate 5-phosphate (R02649, EC 2.7.2.8). Catalysed by acetylglutamate kinase: argB (SH292x_003712).
  2-Phospho-D-glycerate <=> 3-Phospho-D-glycerate (R01518, EC 5.4.2.12). Catalysed by 2,3-bisphosphoglycerate-independent phosphoglycerate mutase: SH292x_003343.
  N-Acetyl-L-glutamate 5-semialdehyde <=> N-Acetyl-L-glutamate 5-phosphate. N-Acetyl-L-glutamate 5-semialdehyde + Orthophosphate + NADP+ <=> N-Acetyl-L-glutamate 5-phosphate + NADPH + H+ (R03443, EC 1.2.1.38). Catalysed by N-acetyl-gamma-glutamyl-phosphate reductase: argC (SH292x_003004).
  D-Glyceraldehyde 3-phosphate <=> Glycerone phosphate (R01015, EC 5.3.1.1). Catalysed by triosephosphate isomerase (TIM): tpiA (SH292x_002997).
  2-Oxoadipate <=> Glutaryl-CoA. 2-Oxoadipate + CoA + NAD+ <=> Glutaryl-CoA + CO2 + NADH + H+ (R01933, EC 1.2.1.-). Catalysed by dihydrolipoyl dehydrogenase: lpdA.
  6-Phospho-D-gluconate <=> D-Ribulose 5-phosphate. 6-Phospho-D-gluconate + NADP+ <=> D-Ribulose 5-phosphate + CO2 + NADPH + H+ (R01528, EC 1.1.1.44). Catalysed by 6-phosphogluconate dehydrogenase: gnd (SH292x_002375).
  6-Phospho-D-gluconate <=> D-Ribulose 5-phosphate. 6-Phospho-D-gluconate + NAD+ <=> D-Ribulose 5-phosphate + CO2 + NADH + H+ (R10221, EC 1.1.1.343). Catalysed by 6-phosphogluconate dehydrogenase: gnd.
  Starch <=> D-Glucose 1-phosphate. Starch + Orthophosphate <=> Amylose + D-Glucose 1-phosphate (R02111, EC 2.4.1.1). Catalysed by 4-alpha-glucanotransferase: SH292x_000476.
  Succinate <=> Succinyl-CoA. ATP + Succinate + CoA <=> ADP + Orthophosphate + Succinyl-CoA (R00405, EC 6.2.1.5). Catalysed by succinyl-CoA synthetase alpha subunit: sucD (SH292x_002083); succinyl-CoA synthetase beta subunit: sucC (SH292x_002084).
  Xanthosine 5'-phosphate <=> Xanthine. Xanthosine 5'-phosphate + Diphosphate <=> Xanthine + 5-Phospho-alpha-D-ribose 1-diphosphate (R02142, EC 2.4.2.8). Catalysed by hypoxanthine phosphoribosyltransferase: hpt (SH292x_002022).
  2-(Formamido)-N1-(5'-phosphoribosyl)acetamidine <=> Aminoimidazole ribotide. ATP + 2-(Formamido)-N1-(5'-phosphoribosyl)acetamidine <=> ADP + Orthophosphate + Aminoimidazole ribotide (R04208, EC 6.3.3.1). Catalysed by phosphoribosylformylglycinamidine cyclo-ligase: purM (SH292x_003103).
  Enzyme N6-(dihydrolipoyl)lysine + NAD+ <=> Enzyme N6-(lipoyl)lysine + NADH + H+ (R07618, EC 1.8.1.4). Catalysed by dihydrolipoyl dehydrogenase: lpdA.
